NT5020 (franciscozorrilla/melanie_screen_GEMs): Lipids
Organism: an organism or community that the file does not name
6 reactions and 5 genes.
The model file names no subsystems; reactions are grouped by the subsystem or pathway that their identifiers have in BiGG, VMH, KEGG or MetaCyc, so a group may be only a fragment of its pathway.

1. Acetyl CoA C acyltransferase  decanoyl CoA (ACACT5r_1), EC 2.3.1.16
   Acetyl-CoA + Decanoyl CoA ⇌ 3-Oxododecanoyl-CoA + Coenzyme A  (cytosol)

2. Acetyl CoA C acyltransferase  dodecanoyl CoA (ACACT6r_1)
   Acetyl-CoA + Dodecanoyl CoA n C120CoA ⇌ 3-Oxotetradecanoyl-CoA + Coenzyme A  (cytosol)

3. Acyl CoA dehydrogenase  2 methylbutnoyl CoA (ACOAD20), EC 1.3.99.2
   O2 + 2 2-Methylbutanoyl-CoA → 2 H2O + 2 Trans-2-Methylbut-2-enoyl-CoA  (cytosol)

4. Acyl CoA dehydrogenase  decanoyl CoA (ACOAD4_1), EC 1.1.1, 1.3.99.3
   Nicotinamide adenine dinucleotide + Decanoyl CoA ⇌ Trans-Dec-2-enoyl-CoA + H+ + Nicotinamide adenine dinucleotide - reduced  (cytosol)
   Genes: NC_014370_1_1113

5. Acyl CoA dehydrogenase  dodecanoyl CoA (ACOAD5_1)
   Nicotinamide adenine dinucleotide + Dodecanoyl CoA n C120CoA ⇌ H+ + Nicotinamide adenine dinucleotide - reduced + Trans Dodec 2 enoyl CoA  (cytosol)
   Genes: NC_014370_1_1113

6. B-ketoacyl synthetase (n-C14:0) (KAS2), EC 2.3.1.41
   Acetyl-CoA + 17 H+ + 6 Malonyl-CoA + 12 Nicotinamide adenine dinucleotide phosphate - reduced → 6 CO2 + 7 Coenzyme A + 5 H2O + 12 Nicotinamide adenine dinucleotide phosphate + Tetradecanoate (n-C14:0)  (cytosol)
   Genes: NC_014370_1_4 or (NC_014370_1_4 and NC_014371_1_324 and NC_014371_1_514) or (NC_014370_1_1204 and NC_014370_1_4 and NC_014371_1_324 and NC_014371_1_514)